AGORA2 Escherichia coli PA45: Glutamate metabolism
Organism: Escherichia coli PA45
10 reactions and 15 genes.

reaction | equation | compartment | EC | gene rule | PMID
glutamate racemase | D-Glutamate ⇌ L-glutamate | cytosol | 5.1.1.3 | 1005511.3.5080.peg | -
4-aminobutyrate transaminase | 4-Aminobutanoate + 2-Oxoglutarate ⇌ L-glutamate + Succinic semialdehyde | cytosol | 2.6.1.19 | BD57_RS08565 or BD57_RS16170 | -
L-Alanine Transaminase | 2-Oxoglutarate + L-alanine ⇌ L-glutamate + Pyruvate | cytosol | 2.6.1.2 | 1005511.3.3257.peg | -
Glutamine Synthetase | ATP + L-glutamate + Ammonium → ADP + L-glutamine + H+ + phosphate | cytosol | 6.3.1.2 | 1005511.3.4965_18.peg | -
glutaminase | L-glutamine + H2O → L-glutamate + Ammonium | cytosol | 1.4.1.13, 1.4.7.1, 3.5.1.2, 3.5.1.38, 4.3.3.6, 6.3.4.2, 6.3.5.2, 6.3.5.4, 6.3.5.5 | 1005511.3.2190.peg or 1005511.3.700.peg | -
Glutamate Decarboxylase | L-glutamate + H+ → 4-Aminobutanoate + CO2 | cytosol | 4.1.1.15 | BD57_RS04275 or BD57_RS15360 | -
L-Glutamate:NADP+ oxidoreductase (transaminating) | 2 L-glutamate + NADP+ ⇌ 2-Oxoglutarate + L-glutamine + H+ + NADPH | cytosol | 1.4.1.13 | (BD57_RS05770 or BD57_RS08710) and BD57_RS05775 | -
glutamate synthase (NADH2) | 2-Oxoglutarate + L-glutamine + H+ + NADH → 2 L-glutamate + NAD+ | cytosol | 1.4.1.13 | 1005511.3.4220_1.peg or 1005511.3.4221_2.peg | -
1-pyrroline-5-carboxylate dehydrogenase | 1-Pyrroline-5-carboxylate + 2 H2O + NAD+ → L-glutamate + H+ + NADH | cytosol | 1.5.1.12 | BD57_RS19095 | -
1-pyrroline-5-carboxylate dehydrogenase | L-Glutamate 5-semialdehyde + H2O + NAD+ → L-glutamate + 2 H+ + NADH | cytosol | 1.5.1.12 | BD57_RS19095 | -